One subsystem of AGORA2 Escherichia coli O111 H8 str CFSAN001632, a genome-scale metabolic model of Escherichia coli O111 H8 str CFSAN001632, version 2.01: 5 reactions and 3 genes.

reaction | equation | compartment | EC | gene rule | PMID
Propanoate:CoA ligase (AMP-forming) irreversible | ATP + H+ + Propionate -> Propinol adenylate + Diphosphate | cytosol | - | CFSAN001632_RS06525 | -
Propinol Adenylate:Coa Ligase (AMP-Forming) Ec:6.2.1.17 Ec:6.2.1.1 | Propinol adenylate + CoA <-> AMP + H+ + Propanoyl-CoA | cytosol | 6.2.1.17 | CFSAN001632_RS06525 | -
ATP:(R)-Glycerate 3-Phosphotransferase Ec:2.7.1.31 | ATP + D-glycerate -> 3-Phospho-D-glycerate + ADP + H+ | cytosol | 2.7.1.31 | CFSAN001632_RS14120 | -
Isocitrate:NADP+ Oxidoreductase (Decarboxylating) Ec:1.1.1.42 | Isocitrate + NADP+ <-> oxalatosuccinate(3-) + H+ + NADPH | cytosol | 1.1.1.42 | CFSAN001632_RS11755 | -
Oxalosuccinate:NADP+ Oxidoreductase (Decarboxylating) Ec:1.1.1.42 | oxalatosuccinate(3-) + H+ -> 2-Oxoglutarate + CO2 | cytosol | 1.1.1.42 | CFSAN001632_RS11755 | -

Subsystem: Unassigned